AGORA2 Clostridium botulinum B str Eklund 17B: Nucleotide interconversion
Organism: Clostridium botulinum B str Eklund 17B
71 reactions and 69 genes.

reaction | equation | compartment | EC | gene rule | PMID
23PDE2: 2,3-Cyclic UMP 3-nucleotidohydrolase | 2,3-cyclic UMP(1-) + H2O => 3-UMP(2-) + H+ | cytosol | 3.1.4.16 | CB17B_RS00450 | -
23PDE4: 2,3-Cyclic CMP 3-nucleotidohydrolase | 2,3-Cyclic CMP + H2O => 3-cmp + H+ | cytosol | 3.1.4.16 | CB17B_RS00450 | -
23PDE7: 2,3-Cyclic AMP 3-nucleotidohydrolase | 2,3-Cyclic AMP + H2O => 3-AMP(2-) + H+ | cytosol | 3.1.4.16 | CB17B_RS00450 | -
23PDE9: 2,3-Cyclic GMP 3-nucleotidohydrolase | 2,3-Cyclic GMP + H2O => 3-GMP + H+ | cytosol | 3.1.4.16 | CB17B_RS00450 | -
ADK1: Adenylate Kinase | AMP + ATP <=> 2 ADP | cytosol | 2.7.4.3 | 508765.6.229_17.peg | -
ADK3: Adentylate Kinase (GTP) | AMP + GTP <=> ADP + GDP | cytosol | 2.7.4.10, 2.7.4.4 | 508765.6.229_17.peg | -
ADNCYC: Adenylate Cyclase | ATP => 3,5-cyclic AMP(1-) + Diphosphate | cytosol | 4.6.1.1 | (WP_012424122.1 or CB17B_RS14950 or CB17B_RS08945 or CB17B_RS12500 or WP_012425002.1) or (WP_012425002.1 or CB17B_RS12500 or CB17B_RS08945 or CB17B_RS14950 or WP_012424122.1) | -
ADPRDP: ADPribose Diphosphatase | ADPribose + H2O => AMP + 2 H+ + alpha-D-Ribose 5-phosphate | cytosol | 3.6.1.13 | CB17B_RS06400 | -
ADSS: Adenylosuccinate Synthase | L-aspartate + GTP + IMP => N6-(1,2-Dicarboxyethyl)-AMP + GDP + 2 H+ + phosphate | cytosol | 6.3.4.4 | 508765.6.3428.peg | -
BPNT: 3, 5-Bisphosphate Nucleotidase | H2O + adenosine 3,5-bismonophosphate(4-) => AMP + phosphate | cytosol | 3.1.3.7, 3.1.3.97 | - | -
CYTDK1: ATPcytidine 5-Phosphotransferase | ATP + Cytidine => ADP + CMP + H+ | cytosol | 2.7.1.213, 2.7.1.48 | CB17B_RS05130 or (WP_012424919.1 or CB17B_RS14885) | -
CYTDK2: cytidine kinase (GTP) | Cytidine + GTP => CMP + GDP + H+ | cytosol | 2.7.1.213, 2.7.1.48 | CB17B_RS05130 or (CB17B_RS14885 or WP_012424919.1) | -
CYTK1: Cytidylate Kinase (CMP) | ATP + CMP <=> ADP + CDP | cytosol | 2.7.4.14, 2.7.4.25 | CB17B_RS08720 or WP_012425420.1 | -
ADK5: adenylate kinase (CTP) | AMP + CTP <=> ADP + CDP | cytosol | - | 508765.6.229_17.peg | -
NDPK3: Nucleoside-Diphosphate Kinase (ATP:CDP) | ATP + CDP <=> ADP + CTP | cytosol | 2.7.4.6 | CB17B_RS04815 or WP_012424645.1 | -
DCTPD2: dCTP deaminase | CTP + H2O + H+ => Ammonium + UTP | cytosol | 3.5.4.13 | WP_012424974.1 or CB17B_RS12715 | -
CTPS1: CTP Synthase (NH3) | ATP + Ammonium + UTP => ADP + CTP + 2 H+ + phosphate | cytosol | 6.3.4.2 | CB17B_RS02335 or (CB17B_RS14905 or WP_012422973.1) | -
RNTR3: ribonucleoside-triphosphate reductase (CTP) | CTP + Reduced thioredoxin => dCTP + H2O + Oxidized thioredoxin | cytosol | 1.17.4.2 | CB17B_RS00620 | -
ADK8: adenylate kinase (dCTP) | AMP + dCTP <=> ADP + dCDP | cytosol | - | 508765.6.229_17.peg | -
CYTK2: Cytidylate Kinase (dCMP) | ATP + dCMP <=> ADP + dCDP | cytosol | 2.7.4.13, 2.7.4.14, 2.7.4.25 | CB17B_RS08720 or WP_012425420.1 | -
NDPK7: Nucleoside-Diphosphate Kinase (ATP:dCDP) | ATP + dCDP <=> ADP + dCTP | cytosol | 2.7.4.6 | CB17B_RS04815 or WP_012424645.1 | -
DCTPD: dCTP deaminase | dCTP + H2O + H+ => dUTP + Ammonium | cytosol | 3.5.4.13 | WP_012424974.1 or CB17B_RS12715 | -
ADK11: adenylate kinase (dUTP) | AMP + dUTP <=> ADP + dUDP | cytosol | - | 508765.6.229_17.peg | -
NDPK6: Nucleoside-Diphosphate Kinase (ATP:dUDP) | ATP + dUDP <=> ADP + dUTP | cytosol | 2.7.4.6 | CB17B_RS04815 or WP_012424645.1 | -
URIDK3: ATP:dUMP Phosphotransferase | ATP + dUMP <=> ADP + dUDP | cytosol | 3.2.1.18 | CB17B_RS05885 or WP_012425412.1 | -
CYTDK4: UTPcytidine 5-phosphotransferase | Cytidine + UTP => CMP + H+ + UDP | cytosol | 2.7.1.48 | CB17B_RS05130 or (CB17B_RS14885 or WP_012424919.1) | -
NDPK2: Nucleoside-Diphosphate Kinase (ATP:UDP) | ATP + UDP <=> ADP + UTP | cytosol | 2.7.4.6 | 508765.6.925_16.peg | -
RNTR4: ribonucleoside-triphosphate reductase (UTP) | Reduced thioredoxin + UTP => dUTP + H2O + Oxidized thioredoxin | cytosol | 1.17.4.2 | CB17B_RS00620 | -
UTPATPT: Uridine triphosphate:AMP phosphotransferase | AMP + UTP <=> ADP + UDP | cytosol | 2.7.4.10 | 508765.6.229_17.peg | -
RNDR3: Ribonucleoside-Diphosphate Reductase (CDP) | CDP + Reduced thioredoxin => dCDP + H2O + Oxidized thioredoxin | cytosol | 1.17.4.1 | CB17B_RS01400 or CB17B_RS01395 | -
DGK1: Deoxyguanylate Kinase (dGMP:ATP) | ATP + dGMP <=> ADP + dGDP | cytosol | 2.7.4.12, 2.7.4.13, 2.7.4.8 | (WP_012425412.1 or CB17B_RS05885) or (CB17B_RS05885 or WP_012425412.1) | -
ADK9: adenylate kinase (dGTP) | AMP + dGTP <=> ADP + dGDP | cytosol | - | 508765.6.229_17.peg | -
NDPK5: Nucleoside-Diphosphate Kinase (ATP:dGDP) | ATP + dGDP <=> ADP + dGTP | cytosol | 2.7.4.6 | CB17B_RS04815 or WP_012424645.1 | -
NTPTP1: Nucleoside triphosphate tripolyhydrolase | dGTP + H2O => Deoxyguanosine + triphosphate(5-) | cytosol | 3.1.5.1 | WP_012425227.1 | -
ADK2: adenylate kinase (Inorganic triphosphate) | AMP + triphosphate(5-) <=> ADP + Diphosphate | cytosol | 2.7.4.3 | CB17B_RS01270 or WP_012424288.1 or WP_012423752.1 | -
DURIK1: Deoxyuridine Kinase (ATP:Deoxyuridine) | ATP + Deoxyuridine => ADP + dUMP + H+ | cytosol | 2.7.1.145, 2.7.1.21 | CB17B_RS02355 or WP_012424583.1 | -
TMDS: Thymidylate Synthase | dUMP + 5,10-Methylenetetrahydrofolate => 7,8-Dihydrofolate + dTMP | cytosol | 2.1.1.45 | 508765.6.1282_20.peg or 508765.6.3341_20.peg | -
DTMPK: DTMP Kinase | ATP + dTMP => ADP + dTDP | cytosol | 2.7.4.12, 2.7.4.13, 2.7.4.9 | WP_012424669.1 or WP_012424138.1 or CB17B_RS00965 | -
ADK10: adenylate kinase (dTTP) | AMP + dTTP <=> ADP + dTDP | cytosol | - | 508765.6.229_17.peg | -
NDPK4: Nucleoside-Diphosphate Kinase (ATP:dTDP) | ATP + dTDP <=> ADP + dTTP | cytosol | 2.7.4.6 | CB17B_RS04815 or WP_012424645.1 | -
DURIPP: Deoxyuridine Phosphorylase | Deoxyuridine + phosphate <=> 2-Deoxy-D-ribose 1-phosphate + uracil | cytosol | 2.4.2.1, 2.4.2.2, 2.4.2.3, 2.4.2.4 | (CB17B_RS07685 or CB17B_RS14205 or CB17B_RS08230) or (WP_012423154.1 or CB17B_RS03575) or (WP_012425337.1 or WP_012425646.1 or WP_012425852.1 or WP_003373937.1) | -
GTPH: GTP 8,9-hydrolase (phosphate-forming) | GTP + 3 H2O <=> 2-Amino-5-formylamino-6-(5-phosphoribosylamino)pyrimidin-4(3H)-one + H+ + 2 phosphate | cytosol | - | WP_012422965.1 | -
IMPD: IMP Dehydrogenase | H2O + IMP + NAD+ => H+ + NADH + Xanthosine 5-phosphate | cytosol | 1.1.1.205 | 508765.6.358_19.peg | -
GMPS2: GMP Synthase | ATP + L-glutamine + H2O + Xanthosine 5-phosphate => AMP + L-glutamate + GMP + 2 H+ + Diphosphate | cytosol | 6.3.5.2 | 508765.6.357_17.peg or 508765.6.490_17.peg | -
GK1: Guanylate Kinase (GMP:ATP) | ATP + GMP <=> ADP + GDP | cytosol | 2.7.4.8 | (CB17B_RS05885 or WP_012425412.1) or (CB17B_RS05885 or WP_012425412.1) | -
GK2: guanylate kinase (GMPdATP) | dATP + GMP <=> dADP + GDP | cytosol | 2.7.4.8 | CB17B_RS05885 or WP_012425412.1 | -
ADK7: adenylate kinase (dATP) | AMP + dATP <=> ADP + dADP | cytosol | - | 508765.6.229_17.peg | -
NDPK8: Nucleoside-Diphosphate Kinase (ATP:dADP) | ATP + dADP <=> ADP + dATP | cytosol | 2.7.4.6 | CB17B_RS04815 or WP_012424645.1 | -
r0345: ATP:AMP Phosphotransferase Ec:2.7.4.11 | ATP + dAMP(2-) <=> ADP + dADP | cytosol | 2.7.4.11 | (CB17B_RS01270 or WP_012424288.1 or WP_012423752.1) or WP_012424697.1 | -
NTD9: 5-Nucleotidase (GMP) | GMP + H2O => Guanosine + phosphate | cytosol | 3.1.3.5 | CB17B_RS13660 or CB17B_RS08885 or WP_035788908.1 or CB17B_RS07955 | -
NTD10: 5-Nucleotidase (XMP) | H2O + Xanthosine 5-phosphate => phosphate + xanthosine | cytosol | 3.1.3.5 | CB17B_RS08885 or WP_035788908.1 or CB17B_RS07955 or CB17B_RS13660 | -
PUNP7: Purine-Nucleoside Phosphorylase (Xanthosine) | phosphate + xanthosine <=> alpha-D-Ribose 1-phosphate + Xanthine | cytosol | 2.4.2.-, 2.4.2.1 | (CB17B_RS07685 or CB17B_RS14205 or CB17B_RS08230) or CB17B_RS08025 or (WP_003373937.1 or WP_012425337.1 or WP_012425646.1 or WP_012425852.1) | -
PUNP1: Purine-Nucleoside Phosphorylase (Adenosine) | Adenosine + phosphate <=> Adenine + alpha-D-Ribose 1-phosphate | cytosol | 2.4.2.1 | (CB17B_RS07685 or CB17B_RS08230 or CB17B_RS14205) or (WP_003373937.1 or WP_012425337.1 or WP_012425852.1 or WP_012425646.1) | -
ADD: adenine deaminase | Adenine + H2O + H+ => Hypoxanthine + Ammonium | cytosol | 3.5.4.2 | CB17B_RS06770 or WP_012423779.1 | -
HXAND: hypoxanthine dehydrogenase | H2O + Hypoxanthine + NAD+ => H+ + NADH + Xanthine | cytosol | 1.17.1.4 | (CB17B_RS03090 or CB17B_RS05635 or CB17B_RS03105 or CB17B_RS15945) or (CB17B_RS15935 or CB17B_RS03110) or (CB17B_RS03090 or CB17B_RS15940 or CB17B_RS03115) | -
NDPK1: Nucleoside-Diphosphate Kinase (ATP:GDP) | ATP + GDP <=> ADP + GTP | cytosol | 2.7.4.6 | CB17B_RS04815 or WP_012424645.1 | -
NDPK10: Nucleoside-Diphosphate Kinase (ATP:DIDP) | ATP + dIDP <=> ADP + dITP(4-) | cytosol | 2.7.4.6 | WP_012424645.1 | -
NPPH: ATP:nucleoside-phosphate phosphotransferase | ATP + Nucleoside phosphate <=> ADP + Nucleoside diphosphate | cytosol | - | WP_012425412.1 or CB17B_RS05885 | -
NTD6: 5-Nucleotidase (dAMP) | dAMP(2-) + H2O => 2-deoxyadenosine + phosphate | cytosol | 3.1.3.5, 3.1.3.89 | WP_035788908.1 or CB17B_RS07955 or CB17B_RS08885 or CB17B_RS13660 | -
NTD7: 5-Nucleotidase (AMP) | AMP + H2O => Adenosine + phosphate | cytosol | 3.1.3.5 | CB17B_RS13660 or WP_035788908.1 or CB17B_RS07955 or CB17B_RS08885 | -
ADNK1: Adenosine Kinase | Adenosine + ATP => ADP + AMP + H+ | cytosol | 2.7.1.20, 2.7.1.74 | WP_012424456.1 or CB17B_RS12700 | -
NTD8: 5-Nucleotidase (dGMP) | dGMP + H2O => Deoxyguanosine + phosphate | cytosol | 3.1.3.5, 3.1.3.89 | WP_035788908.1 or CB17B_RS07955 or CB17B_RS08885 or CB17B_RS13660 | -
RNDR1: Ribonucleoside-Diphosphate Reductase (ADP) | ADP + Reduced thioredoxin => dADP + H2O + Oxidized thioredoxin | cytosol | 1.17.4.1 | CB17B_RS01400 or CB17B_RS01395 | -
RNDR2: Ribonucleoside-Diphosphate Reductase (GDP) | GDP + Reduced thioredoxin => dGDP + H2O + Oxidized thioredoxin | cytosol | 1.17.4.1 | CB17B_RS01400 or CB17B_RS01395 | -
RNDR4: Ribonucleoside-Diphosphate Reductase (UDP) | Reduced thioredoxin + UDP => dUDP + H2O + Oxidized thioredoxin | cytosol | 1.17.4.1 | CB17B_RS01400 or CB17B_RS01395 | -
RNTR1: ribonucleoside-triphosphate reductase (ATP) | ATP + Reduced thioredoxin => dATP + H2O + Oxidized thioredoxin | cytosol | 1.17.4.2 | CB17B_RS00620 | -
RNTR2: ribonucleoside-triphosphate reductase (GTP) | GTP + Reduced thioredoxin => dGTP + H2O + Oxidized thioredoxin | cytosol | 1.17.4.2 | CB17B_RS00620 | -
TMDK1: Thymidine Kinase (ATP:Thymidine) | ATP + Thymidine => ADP + dTMP + H+ | cytosol | 2.7.1.145, 2.7.1.21 | CB17B_RS02355 or WP_012424583.1 | -
UMPK: UMP Kinase | ATP + UMP <=> ADP + UDP | cytosol | 2.7.4.14, 2.7.4.22, 2.7.4.4 | (CB17B_RS01270 or WP_012424288.1 or WP_012423752.1) or (WP_012425412.1 or CB17B_RS05885) | -
CYTDK3: ITPcytidine 5-phosphotransferase | Cytidine + ITP(3-) => CMP + H+ + IDP(3-) | cytosol | 2.7.4.14 | WP_012425420.1 or CB17B_RS08720 | -
NDPK9: Nucleoside-Diphosphate Kinase (ATP:IDP) | ATP + IDP(3-) <=> ADP + ITP(3-) | cytosol | 2.7.4.6 | CB17B_RS04815 or WP_012424645.1 | -